One subsystem of Path2Models BMID000000142736, a genome-scale metabolic model of Mycoplasma hyorhinis (strain MCLD): 25 reactions and 24 genes.
The model assigns no subsystems; reactions are grouped by the KEGG pathway of their KEGG reaction, so a group may be only a fragment of its pathway. Arrows are two-way because the pipeline did not curate directions.

1. ATP:UMP phosphotransferase, EC 2.7.4.14, 2.7.4.22, 2.7.4.25, 2.7.4.4
   UDP + ADP <-> ATP + UMP(2-)  (intracellular)
   Genes: SRH_02730 or SRH_01780

2. UMP:diphosphate phospho-alpha-D-ribosyltransferase, EC 2.4.2.9
   uracil + 5-phosphoribosyl diphosphate <-> diphosphate(3-) + UMP(2-)  (intracellular)
   Genes: SRH_02950

3. UTP:RNA uridylyltransferase, EC 2.7.7.48, 2.7.7.52, 2.7.7.6
   diphosphate(3-) + A 3'-phosphopolynucleotide <-> UTP (3-) + A 3'-phosphopolynucleotide  (intracellular)
   Genes: SRH_01845 or SRH_01850 or SRH_04050

4. CTP:RNA cytidylyltransferase (DNA-directed), EC 2.7.7.48, 2.7.7.6
   A 3'-phosphopolynucleotide + CTP(3-) <-> diphosphate(3-) + A 3'-phosphopolynucleotide  (intracellular)
   Genes: SRH_01845 or SRH_01850 or SRH_04050

5. Deoxycytidine triphosphate:DNA deoxynucleotidyltransferase (DNA-directed), EC 2.7.7.7
   diphosphate(3-) + DNA <-> dCTP(3-) + DNA  (intracellular)
   Genes: SRH_01565 or SRH_01585 or SRH_01865 or SRH_02170 or SRH_02745 or SRH_03425 or SRH_03430

6. deoxythymidine triphosphate:DNA deoxynucleotidyltransferase (DNA-directed), EC 2.7.7.7
   diphosphate(3-) + DNA <-> dTTP(3-) + DNA  (intracellular)
   Genes: SRH_01565 or SRH_01585 or SRH_01865 or SRH_02170 or SRH_02745 or SRH_03425 or SRH_03430

7. UTP:ammonia ligase (ADP-forming), EC 6.3.4.2
   2 H(+) + CTP(3-) + ADP + phosphate <-> UTP (3-) + NH4(+) + ATP  (intracellular)
   Genes: SRH_00555

8. Cytidine aminohydrolase, EC 3.5.4.5
   H(+) + H2O + cytidine <-> NH4(+) + uridine  (intracellular)
   Genes: SRH_00340

9. dCMP aminohydrolase, EC 3.5.4.12, 3.5.4.14
   H(+) + H2O + dCMP(2-) <-> NH4(+) + dUMP  (intracellular)
   Genes: SRH_02915

10. ATP:dUMP phosphotransferase, EC 2.7.4.14, 2.7.4.22, 2.7.4.25, 2.7.4.4, 2.7.4.9, 2.7.4.-
   dUDP + ADP <-> dUMP + ATP  (intracellular)
   Genes: SRH_01570

11. ATP:deoxyuridine 5'-phosphotransferase, EC 2.7.1.21, 2.7.1.76
   H(+) + dUMP + ADP <-> ATP + 2'-deoxyuridine  (intracellular)
   Genes: SRH_02630

12. Deoxycytidine aminohydrolase, EC 3.5.4.14, 3.5.4.5
   H(+) + H2O + 2'-deoxycytidine <-> NH4(+) + 2'-deoxyuridine  (intracellular)
   Genes: SRH_00340

13. deoxyuridine:orthophosphate 2-deoxy-D-ribosyltransferase, EC 2.4.2.1, 2.4.2.2, 2.4.2.23, 2.4.2.4
   2'-deoxyuridine + phosphate <-> uracil + 2-deoxy-alpha-D-ribose 1-phosphate(2-)  (intracellular)
   Genes: SRH_02935

14. 5,10-Methylenetetrahydrofolate:dUMP C-methyltransferase, EC 2.1.1.45
   (6R)-5,10-methylenetetrahydrofolate + dUMP <-> dTMP + dihydrofolate(2-)  (intracellular)
   Genes: SRH_02310

15. ATP:dTMP phosphotransferase, EC 2.7.4.12, 2.7.4.9
   dTDP + ADP <-> dTMP + ATP  (intracellular)
   Genes: SRH_01570

16. ATP:thymidine 5'-phosphotransferase, EC 2.7.1.21
   H(+) + dTMP + ADP <-> ATP + thymidine  (intracellular)
   Genes: SRH_02630

17. UTP:L-glutamine amido-ligase (ADP-forming), EC 6.3.4.2
   2 H(+) + CTP(3-) + ADP + L-glutamate + phosphate <-> UTP (3-) + H2O + ATP + L-glutamine zwitterion  (intracellular)
   Genes: SRH_00555

18. ATP:CMP phosphotransferase, EC 2.7.4.14, 2.7.4.25, 2.7.4.3
   CDP + ADP <-> ATP + CMP  (intracellular)
   Genes: SRH_01780

19. Cytidine:orthophosphate alpha-D-ribosyltransferase, EC 2.4.2.2
   cytidine + phosphate <-> alpha-D-ribose 1-phosphate(2-) + cytosine  (intracellular)
   Genes: SRH_02940

20. Cytidine ribohydrolase, EC 3.2.2.1, 3.2.2.3, 3.2.2.8
   H2O + cytidine <-> beta-D-ribose + cytosine  (intracellular)
   Genes: SRH_02940

21. 2'-Deoxyuridine 5'-diphosphate:oxidized-thioredoxin 2'-oxidoreductase, EC 1.17.4.1
   thioredoxin + UDP <-> thioredoxin disulfide + H2O + dUDP  (intracellular)
   Genes: SRH_02295 or SRH_02305

22. NADPH:oxidized-thioredoxin oxidoreductase, EC 1.6.4.5, 1.8.1.9
   H(+) + thioredoxin disulfide + NADPH <-> thioredoxin + NADP(+)  (intracellular)
   Genes: SRH_03725

23. 2'-Deoxycytidine diphosphate:oxidized-thioredoxin 2'-oxidoreductase, EC 1.17.4.1
   thioredoxin + CDP <-> thioredoxin disulfide + H2O + dCDP  (intracellular)
   Genes: SRH_02295 or SRH_02305

24. ATP:dCMP phosphotransferase, EC 2.7.4.14, 2.7.4.25, 2.7.4.-
   dCDP + ADP <-> dCMP(2-) + ATP  (intracellular)
   Genes: SRH_01780

25. dCDP nucleotidohydrolase, EC 3.6.1.12, 3.6.1.15, 3.6.1.19, 3.6.1.6, 3.6.1.9
   H2O + dCDP <-> H(+) + dCMP(2-) + phosphate  (intracellular)
   Genes: SRH_01780

Subsystem: Pyrimidine metabolism